hypusine biosynthesis in an organism or community that the file does not name
Subsystem of Leptolyngbya_sp.O-77 (paromita98/RECONSTRUCTION-OF-GENOME-SCALE-METABOLIC-MODEL), a genome-scale metabolic model of an organism or community that the file does not name. It holds 4 reactions and 1 gene.

1. spermidine:NAD+ oxidoreductase (rxn07308_c0), EC 2.5.1.46, 1.1.1.249
   2 H+ + NADH + Dehydrospermidine => NAD + Spermidine  (cytosol)
   Genes: NZ_AP017367_1_4814090_4813095

2. Spermidine:eIF5A-lysine 4-aminobutyltransferase (propane-1,3-diamine-forming) (rxn06900_c0), EC 2.5.1.46, 1.1.1.249
   Spermidine + [enzyme]-lysine <=> H+ + 1,3-Propanediamine + [eIF5A-precursor]-deoxyhypusine  (cytosol)
   Genes: NZ_AP017367_1_4814090_4813095

3. dehydrospermidine:[enzyme]-lysine N-4-aminobutylidenetransferase (rxn07310_c0), EC 2.5.1.46, 1.1.1.249
   [enzyme]-lysine + Dehydrospermidine <=> 1,3-Propanediamine + N-(4-Aminobutylidene)-[enzyme]-lysine  (cytosol)
   Genes: NZ_AP017367_1_4814090_4813095

4. [eIF5A-precursor]-deoxyhypusine:NAD+ oxidoreductase (rxn07309_c0), EC 2.5.1.46, 1.1.1.249
   H+ + NADH + N-(4-Aminobutylidene)-[enzyme]-lysine => NAD + [eIF5A-precursor]-deoxyhypusine  (cytosol)
   Genes: NZ_AP017367_1_4814090_4813095